Alanine, aspartate and glutamate metabolism in [Ruminococcus] sp. CAG:17 / Blautia sp. 2789STDY5608880 (metagenomic species pangenome msp_0065)
Subsystem of Gut microbiome atlas model msp_0065, a genome-scale metabolic model of [Ruminococcus] sp. CAG:17 / Blautia sp. 2789STDY5608880 (metagenomic species pangenome msp_0065). It holds 18 reactions.
The model file names no subsystems; reactions are grouped by the subsystem or pathway that their identifiers have in BiGG, VMH, KEGG or MetaCyc, so a group may be only a fragment of its pathway.

1. 2-Oxoglutaramate amidohydrolase (rxn00200), EC 3.5.1.3
   H2O + 2-Oxoglutaramate => NH3 + 2-Oxoglutarate  (cytosol)

2. L-Glutamate:NADP+ oxidoreductase (transaminating) (rxn00085), EC 1.4.1.13
   NADPH + 2-Oxoglutarate + L-Glutamine + H+ => NADP + 2 L-Glutamate  (cytosol)

3. L-Glutamate:ammonia ligase (ADP-forming) (rxn00187), EC 6.3.1.2
   ATP + NH3 + L-Glutamate => ADP + Phosphate + L-Glutamine + H+  (cytosol)

4. L-Glutamine amidohydrolase (rxn00189), EC 3.5.1.2, 3.5.1.38, 6.3.5.5
   H2O + L-Glutamine => NH3 + L-Glutamate  (cytosol)

5. L-Alanine:2-oxoglutarate aminotransferase (rxn00191), EC 2.6.1.2
   2-Oxoglutarate + L-Alanine <=> Pyruvate + L-Glutamate  (cytosol)

6. L-Alanine:glyoxylate aminotransferase (rxn00272), EC 2.6.1.44
   L-Alanine + Glyoxalate <=> Pyruvate + Glycine  (cytosol)

7. L-Alanine:NAD+ oxidoreductase (deaminating) (rxn00278), EC 1.4.1.1
   NADH + NH3 + Pyruvate + H+ => H2O + NAD + L-Alanine  (cytosol)

8. L-Aspartate:2-oxoglutarate aminotransferase (rxn00260), EC 2.6.1.1
   2-Oxoglutarate + L-Aspartate <=> L-Glutamate + Oxaloacetate  (cytosol)

9. 4-Aminobutanoate:2-oxoglutarate aminotransferase (rxn01204), EC 2.6.1.19
   2-Oxoglutarate + GABA <=> L-Glutamate + 4-Oxobutanoate  (cytosol)

10. L-Glutamine:D-fructose-6-phosphate aminotransferase (hexose (rxn00555), EC 2.6.1.16
   L-Glutamine + D-fructose-6-phosphate => L-Glutamate + D-Glucosamine phosphate  (cytosol)

11. L-Glutamate:NAD+ oxidoreductase (deaminating) (rxn00182), EC 1.4.1.2, 1.4.1.3, 1.4.1.4
   NADH + NH3 + 2-Oxoglutarate + H+ => H2O + NAD + L-Glutamate  (cytosol)

12. L-Glutamate:NADP+ oxidoreductase (deaminating) (rxn00184), EC 1.4.1.3, 1.4.1.4
   NADPH + NH3 + 2-Oxoglutarate + H+ => H2O + NADP + L-Glutamate  (cytosol)

13. 2-Oxosuccinamate amidohydrolase (rxn00254), EC 3.5.1.3
   H2O + 2-Oxosuccinamate => NH3 + Oxaloacetate  (cytosol)

14. L-Aspartic acid:oxygen oxidoreductase (deaminating) (rxn00262), EC 1.4.3.2, 1.4.3.16
   H2O + O2 + L-Aspartate => NH3 + H2O2 + Oxaloacetate  (cytosol)

15. L-Aspartate:ammonia ligase (AMP-forming) (rxn00340), EC 6.3.1.1
   ATP + NH3 + L-Aspartate => PPi + AMP + L-Asparagine  (cytosol)

16. L-Aspartate ammonia-lyase (rxn00347), EC 3.5.1.38, 4.3.1.1
   L-Aspartate => NH3 + Fumarate  (cytosol)

17. L-Citrulline:L-aspartate ligase (AMP-forming) (rxn01434), EC 6.3.4.5
   ATP + L-Aspartate + Citrulline <=> PPi + AMP + L-Argininosuccinate  (cytosol)

18. N-(L-Argininosuccinate) arginie-lyase (rxn00802), EC 4.3.2.1
   L-Argininosuccinate => L-Arginine + Fumarate  (cytosol)